AGORA2 Streptococcus agalactiae GB00864: Cholesterol metabolism
Organism: Streptococcus agalactiae GB00864
5 reactions and 4 genes.

reaction | equation | compartment | EC | gene rule | PMID
DMATT: Dimethylallyltranstransferase | Dimethylallyl diphosphate + Isopentenyl diphosphate -> Geranyl diphosphate + Diphosphate | cytosol | 2.5.1.1 | unknown genes and SAG0340_RS118820 and unknown gene | -
GRTT: Geranyltranstransferase | Geranyl diphosphate + Isopentenyl diphosphate -> Farnesyl diphosphate + Diphosphate | cytosol | 2.5.1.10 | (unknown gene and SAG0340_RS118820 and unknown genes or SAG0340_RS118820 | -
FRTT: Farnesyltranstransferase | Farnesyl diphosphate + Isopentenyl diphosphate -> 2-trans,6-trans,10-trans-geranylgeranyl diphosphate(3-) + Diphosphate | cytosol | 2.5.1.29 | SAG0340_RS113795 | -
FT: Farnesyltranstransferase (Trans, Trans, Cis-Geranylgeranyl Diphosphate-Generating) | Farnesyl diphosphate + Isopentenyl diphosphate -> Diphosphate + trans,trans,cis-Geranylgeranyl diphosphate | cytosol | 2.5.1.- | SAG0340_RS112705 | -
SQLE: Squalene epoxidase (nad[c]) | H+ + NADH + O2 + squalene -> (S)-2,3-epoxysqualene + H2O + NAD+ | cytosol | - | WP_000974721.1 | -